iML1515_TRBA (SchubertP/DeleteriousGenes): Reactions with no subsystem (part 49 of 92)
Organism: Escherichia coli str. K-12 substr. MG1655
7191 reactions and 153 genes.

reaction | equation | compartment | EC | gene rule | PMID
production reaction for b1264 (µmol) | 0.001 N-Formylmethionyl-tRNA + 1.041 GTP + 1.563 H2O + 0.053 L-Alanyl-tRNA(Ala) + 0.012 L-Cysteinyl-tRNA(Cys) + 0.035 L-Aspartyl-tRNA(Asp) + 0.035 L-Glutamyl-tRNA(Glu) + 0.02 L-Phenylalanyl-tRNA(Phe) + 0.029 Glycyl-tRNA(Gly) + 0.011 L-Histidyl-tRNA(His) + 0.017 L-Isoleucyl-tRNA(Ile) + 0.015 L-Lysine-tRNA (Lys) + 0.067 L-Leucyl-tRNA(Leu) + 0.012 L-Methionyl-tRNA (Met) + 0.017 L-Asparaginyl-tRNA(Asn) + 0.028 L-Prolyl-tRNA(Pro) + 0.021 L-Glutaminyl-tRNA(Gln) + 0.04 L-Arginyl-tRNA(Arg) + 0.036 L-Seryl-tRNA(Ser) + 0.025 L-Threonyl-tRNA(Thr) + 0.033 L-Valyl-tRNA(Val) + 0.014 L-Tyrosyl-tRNA(Tyr) + 0.001 Magnesium + 0.52 ATP → 0.013 TRNA(Met) + 0.001 L-Methionine + 0.001 Formate + 1.041 GDP + 1.561 Phosphate + 2.082 H+ + 0.053 TRNA(Ala) + 0.012 TRNA(Cys) + 0.035 TRNA(Asp) + 0.035 TRNA (Glu) + 0.02 TRNA(Phe) + 0.029 TRNA(Gly) + 0.011 TRNA(His) + 0.017 TRNA(Ile) + 0.015 TRNA(Lys) + 0.067 TRNA(Leu) + 0.017 TRNA Asn C10H17O10PR2 + 0.028 TRNA(Pro) + 0.021 TRNA(Gln) + 0.04 TRNA(Arg) + 0.036 TRNA(Ser) + 0.025 TRNA(Thr) + 0.033 TRNA(Val) + 0.014 TRNA(Tyr) + 0.52 capacity pm_translation + 0.52 ADP + 0.052 capacity pm_folding + macromolecule b1264 (P00895) | cytosol | - | - | -
production reaction for b1270 (µmol) | 0.001 N-Formylmethionyl-tRNA + 0.393 GTP + 0.591 H2O + 0.018 L-Alanyl-tRNA(Ala) + 0.002 L-Cysteinyl-tRNA(Cys) + 0.013 L-Aspartyl-tRNA(Asp) + 0.014 L-Glutamyl-tRNA(Glu) + 0.006 L-Phenylalanyl-tRNA(Phe) + 0.016 Glycyl-tRNA(Gly) + 0.006 L-Histidyl-tRNA(His) + 0.009 L-Isoleucyl-tRNA(Ile) + 0.01 L-Lysine-tRNA (Lys) + 0.013 L-Leucyl-tRNA(Leu) + 0.005 L-Methionyl-tRNA (Met) + 0.005 L-Asparaginyl-tRNA(Asn) + 0.005 L-Prolyl-tRNA(Pro) + 0.014 L-Glutaminyl-tRNA(Gln) + 0.014 L-Arginyl-tRNA(Arg) + 0.005 L-Seryl-tRNA(Ser) + 0.014 L-Threonyl-tRNA(Thr) + 0.019 L-Valyl-tRNA(Val) + 0.003 L-Tryptophanyl-tRNA(Trp) + 0.005 L-Tyrosyl-tRNA(Tyr) + 0.196 ATP → 0.006 TRNA(Met) + 0.001 L-Methionine + 0.001 Formate + 0.393 GDP + 0.589 Phosphate + 0.786 H+ + 0.018 TRNA(Ala) + 0.002 TRNA(Cys) + 0.013 TRNA(Asp) + 0.014 TRNA (Glu) + 0.006 TRNA(Phe) + 0.016 TRNA(Gly) + 0.006 TRNA(His) + 0.009 TRNA(Ile) + 0.01 TRNA(Lys) + 0.013 TRNA(Leu) + 0.005 TRNA Asn C10H17O10PR2 + 0.005 TRNA(Pro) + 0.014 TRNA(Gln) + 0.014 TRNA(Arg) + 0.005 TRNA(Ser) + 0.014 TRNA(Thr) + 0.019 TRNA(Val) + 0.003 TRNA(Trp) + 0.005 TRNA(Tyr) + 0.196 capacity pm_translation + 0.196 ADP + 0.0196 capacity pm_folding + macromolecule b1270 (P0A9H5) | cytosol | - | - | -
production reaction for b1276 (µmol) | 0.001 N-Formylmethionyl-tRNA + 1.783 GTP + 2.676 H2O + 0.077 L-Alanyl-tRNA(Ala) + 0.007 L-Cysteinyl-tRNA(Cys) + 0.057 L-Aspartyl-tRNA(Asp) + 0.055 L-Glutamyl-tRNA(Glu) + 0.023 L-Phenylalanyl-tRNA(Phe) + 0.078 Glycyl-tRNA(Gly) + 0.018 L-Histidyl-tRNA(His) + 0.043 L-Isoleucyl-tRNA(Ile) + 0.043 L-Lysine-tRNA (Lys) + 0.084 L-Leucyl-tRNA(Leu) + 0.025 L-Methionyl-tRNA (Met) + 0.033 L-Asparaginyl-tRNA(Asn) + 0.05 L-Prolyl-tRNA(Pro) + 0.027 L-Glutaminyl-tRNA(Gln) + 0.051 L-Arginyl-tRNA(Arg) + 0.051 L-Seryl-tRNA(Ser) + 0.054 L-Threonyl-tRNA(Thr) + 0.073 L-Valyl-tRNA(Val) + 0.013 L-Tryptophanyl-tRNA(Trp) + 0.029 L-Tyrosyl-tRNA(Tyr) + 0.001 [4Fe-4S] iron-sulfur cluster + 0.891 ATP → 0.026 TRNA(Met) + 0.001 L-Methionine + 0.001 Formate + 1.783 GDP + 2.674 Phosphate + 3.566 H+ + 0.077 TRNA(Ala) + 0.007 TRNA(Cys) + 0.057 TRNA(Asp) + 0.055 TRNA (Glu) + 0.023 TRNA(Phe) + 0.078 TRNA(Gly) + 0.018 TRNA(His) + 0.043 TRNA(Ile) + 0.043 TRNA(Lys) + 0.084 TRNA(Leu) + 0.033 TRNA Asn C10H17O10PR2 + 0.05 TRNA(Pro) + 0.027 TRNA(Gln) + 0.051 TRNA(Arg) + 0.051 TRNA(Ser) + 0.054 TRNA(Thr) + 0.073 TRNA(Val) + 0.013 TRNA(Trp) + 0.029 TRNA(Tyr) + 0.891 capacity pm_translation + 0.891 ADP + 0.0891 capacity pm_folding + macromolecule b1276 (P25516) | cytosol | - | - | -
production reaction for b1277 (µmol) | 0.001 N-Formylmethionyl-tRNA + 0.393 GTP + 0.591 H2O + 0.017 L-Alanyl-tRNA(Ala) + 0.004 L-Cysteinyl-tRNA(Cys) + 0.011 L-Aspartyl-tRNA(Asp) + 0.016 L-Glutamyl-tRNA(Glu) + 0.007 L-Phenylalanyl-tRNA(Phe) + 0.017 Glycyl-tRNA(Gly) + 0.008 L-Histidyl-tRNA(His) + 0.009 L-Isoleucyl-tRNA(Ile) + 0.009 L-Lysine-tRNA (Lys) + 0.027 L-Leucyl-tRNA(Leu) + 0.004 L-Methionyl-tRNA (Met) + 0.011 L-Asparaginyl-tRNA(Asn) + 0.006 L-Prolyl-tRNA(Pro) + 0.007 L-Glutaminyl-tRNA(Gln) + 0.011 L-Arginyl-tRNA(Arg) + 0.003 L-Seryl-tRNA(Ser) + 0.01 L-Threonyl-tRNA(Thr) + 0.013 L-Valyl-tRNA(Val) + 0.001 L-Tryptophanyl-tRNA(Trp) + 0.005 L-Tyrosyl-tRNA(Tyr) + 0.001 Zinc + 0.196 ATP → 0.005 TRNA(Met) + 0.001 L-Methionine + 0.001 Formate + 0.393 GDP + 0.589 Phosphate + 0.786 H+ + 0.017 TRNA(Ala) + 0.004 TRNA(Cys) + 0.011 TRNA(Asp) + 0.016 TRNA (Glu) + 0.007 TRNA(Phe) + 0.017 TRNA(Gly) + 0.008 TRNA(His) + 0.009 TRNA(Ile) + 0.009 TRNA(Lys) + 0.027 TRNA(Leu) + 0.011 TRNA Asn C10H17O10PR2 + 0.006 TRNA(Pro) + 0.007 TRNA(Gln) + 0.011 TRNA(Arg) + 0.003 TRNA(Ser) + 0.01 TRNA(Thr) + 0.013 TRNA(Val) + 0.001 TRNA(Trp) + 0.005 TRNA(Tyr) + 0.196 capacity pm_translation + 0.196 ADP + 0.0196 capacity pm_folding + macromolecule b1277 (P0A7I7) | cytosol | - | - | -
production reaction for b1278 (µmol) | 0.001 N-Formylmethionyl-tRNA + 0.509 GTP + 0.765 H2O + 0.029 L-Alanyl-tRNA(Ala) + 0.002 L-Cysteinyl-tRNA(Cys) + 0.003 L-Aspartyl-tRNA(Asp) + 0.015 L-Glutamyl-tRNA(Glu) + 0.011 L-Phenylalanyl-tRNA(Phe) + 0.015 Glycyl-tRNA(Gly) + 0.006 L-Histidyl-tRNA(His) + 0.016 L-Isoleucyl-tRNA(Ile) + 0.01 L-Lysine-tRNA (Lys) + 0.032 L-Leucyl-tRNA(Leu) + 0.005 L-Methionyl-tRNA (Met) + 0.003 L-Asparaginyl-tRNA(Asn) + 0.013 L-Prolyl-tRNA(Pro) + 0.011 L-Glutaminyl-tRNA(Gln) + 0.018 L-Arginyl-tRNA(Arg) + 0.01 L-Seryl-tRNA(Ser) + 0.015 L-Threonyl-tRNA(Thr) + 0.021 L-Valyl-tRNA(Val) + 0.017 L-Tryptophanyl-tRNA(Trp) + 0.002 L-Tyrosyl-tRNA(Tyr) + 0.254 ATP → 0.006 TRNA(Met) + 0.001 L-Methionine + 0.001 Formate + 0.509 GDP + 0.763 Phosphate + 1.018 H+ + 0.029 TRNA(Ala) + 0.002 TRNA(Cys) + 0.003 TRNA(Asp) + 0.015 TRNA (Glu) + 0.011 TRNA(Phe) + 0.015 TRNA(Gly) + 0.006 TRNA(His) + 0.016 TRNA(Ile) + 0.01 TRNA(Lys) + 0.032 TRNA(Leu) + 0.003 TRNA Asn C10H17O10PR2 + 0.013 TRNA(Pro) + 0.011 TRNA(Gln) + 0.018 TRNA(Arg) + 0.01 TRNA(Ser) + 0.015 TRNA(Thr) + 0.021 TRNA(Val) + 0.017 TRNA(Trp) + 0.002 TRNA(Tyr) + 0.254 capacity pm_translation + 0.254 ADP + 0.0254 capacity pm_folding + macromolecule b1278 (P0A924) | cytosol | - | - | -
production reaction for b1281 (µmol) | 0.001 N-Formylmethionyl-tRNA + 0.491 GTP + 0.738 H2O + 0.033 L-Alanyl-tRNA(Ala) + 0.003 L-Cysteinyl-tRNA(Cys) + 0.018 L-Aspartyl-tRNA(Asp) + 0.009 L-Glutamyl-tRNA(Glu) + 0.011 L-Phenylalanyl-tRNA(Phe) + 0.016 Glycyl-tRNA(Gly) + 0.004 L-Histidyl-tRNA(His) + 0.008 L-Isoleucyl-tRNA(Ile) + 0.009 L-Lysine-tRNA (Lys) + 0.023 L-Leucyl-tRNA(Leu) + 0.009 L-Methionyl-tRNA (Met) + 0.005 L-Asparaginyl-tRNA(Asn) + 0.012 L-Prolyl-tRNA(Pro) + 0.013 L-Glutaminyl-tRNA(Gln) + 0.015 L-Arginyl-tRNA(Arg) + 0.015 L-Seryl-tRNA(Ser) + 0.014 L-Threonyl-tRNA(Thr) + 0.024 L-Valyl-tRNA(Val) + 0.001 L-Tryptophanyl-tRNA(Trp) + 0.003 L-Tyrosyl-tRNA(Tyr) + 0.245 ATP → 0.01 TRNA(Met) + 0.001 L-Methionine + 0.001 Formate + 0.491 GDP + 0.736 Phosphate + 0.982 H+ + 0.033 TRNA(Ala) + 0.003 TRNA(Cys) + 0.018 TRNA(Asp) + 0.009 TRNA (Glu) + 0.011 TRNA(Phe) + 0.016 TRNA(Gly) + 0.004 TRNA(His) + 0.008 TRNA(Ile) + 0.009 TRNA(Lys) + 0.023 TRNA(Leu) + 0.005 TRNA Asn C10H17O10PR2 + 0.012 TRNA(Pro) + 0.013 TRNA(Gln) + 0.015 TRNA(Arg) + 0.015 TRNA(Ser) + 0.014 TRNA(Thr) + 0.024 TRNA(Val) + 0.001 TRNA(Trp) + 0.003 TRNA(Tyr) + 0.245 capacity pm_translation + 0.245 ADP + 0.0245 capacity pm_folding + macromolecule b1281 (P08244) | cytosol | - | - | -
production reaction for b1285 (µmol) | 0.001 N-Formylmethionyl-tRNA + 1.323 GTP + 1.986 H2O + 0.055 L-Alanyl-tRNA(Ala) + 0.008 L-Cysteinyl-tRNA(Cys) + 0.037 L-Aspartyl-tRNA(Asp) + 0.044 L-Glutamyl-tRNA(Glu) + 0.03 L-Phenylalanyl-tRNA(Phe) + 0.035 Glycyl-tRNA(Gly) + 0.016 L-Histidyl-tRNA(His) + 0.04 L-Isoleucyl-tRNA(Ile) + 0.024 L-Lysine-tRNA (Lys) + 0.073 L-Leucyl-tRNA(Leu) + 0.01 L-Methionyl-tRNA (Met) + 0.03 L-Asparaginyl-tRNA(Asn) + 0.019 L-Prolyl-tRNA(Pro) + 0.032 L-Glutaminyl-tRNA(Gln) + 0.051 L-Arginyl-tRNA(Arg) + 0.05 L-Seryl-tRNA(Ser) + 0.033 L-Threonyl-tRNA(Thr) + 0.049 L-Valyl-tRNA(Val) + 0.01 L-Tryptophanyl-tRNA(Trp) + 0.015 L-Tyrosyl-tRNA(Tyr) + 0.661 ATP → 0.011 TRNA(Met) + 0.001 L-Methionine + 0.001 Formate + 1.323 GDP + 1.984 Phosphate + 2.646 H+ + 0.055 TRNA(Ala) + 0.008 TRNA(Cys) + 0.037 TRNA(Asp) + 0.044 TRNA (Glu) + 0.03 TRNA(Phe) + 0.035 TRNA(Gly) + 0.016 TRNA(His) + 0.04 TRNA(Ile) + 0.024 TRNA(Lys) + 0.073 TRNA(Leu) + 0.03 TRNA Asn C10H17O10PR2 + 0.019 TRNA(Pro) + 0.032 TRNA(Gln) + 0.051 TRNA(Arg) + 0.05 TRNA(Ser) + 0.033 TRNA(Thr) + 0.049 TRNA(Val) + 0.01 TRNA(Trp) + 0.015 TRNA(Tyr) + 0.661 capacity pm_translation + 0.661 ADP + 0.0661 capacity pm_folding + macromolecule b1285 (P77334) | cytosol | - | - | -
production reaction for b1288 (µmol) | 0.001 N-Formylmethionyl-tRNA + 0.525 GTP + 0.789 H2O + 0.036 L-Alanyl-tRNA(Ala) + 0.004 L-Cysteinyl-tRNA(Cys) + 0.014 L-Aspartyl-tRNA(Asp) + 0.015 L-Glutamyl-tRNA(Glu) + 0.012 L-Phenylalanyl-tRNA(Phe) + 0.025 Glycyl-tRNA(Gly) + 0.005 L-Histidyl-tRNA(His) + 0.016 L-Isoleucyl-tRNA(Ile) + 0.012 L-Lysine-tRNA (Lys) + 0.022 L-Leucyl-tRNA(Leu) + 0.01 L-Methionyl-tRNA (Met) + 0.01 L-Asparaginyl-tRNA(Asn) + 0.007 L-Prolyl-tRNA(Pro) + 0.005 L-Glutaminyl-tRNA(Gln) + 0.012 L-Arginyl-tRNA(Arg) + 0.02 L-Seryl-tRNA(Ser) + 0.009 L-Threonyl-tRNA(Thr) + 0.02 L-Valyl-tRNA(Val) + 0.001 L-Tryptophanyl-tRNA(Trp) + 0.007 L-Tyrosyl-tRNA(Tyr) + 0.262 ATP → 0.011 TRNA(Met) + 0.001 L-Methionine + 0.001 Formate + 0.525 GDP + 0.787 Phosphate + 1.05 H+ + 0.036 TRNA(Ala) + 0.004 TRNA(Cys) + 0.014 TRNA(Asp) + 0.015 TRNA (Glu) + 0.012 TRNA(Phe) + 0.025 TRNA(Gly) + 0.005 TRNA(His) + 0.016 TRNA(Ile) + 0.012 TRNA(Lys) + 0.022 TRNA(Leu) + 0.01 TRNA Asn C10H17O10PR2 + 0.007 TRNA(Pro) + 0.005 TRNA(Gln) + 0.012 TRNA(Arg) + 0.02 TRNA(Ser) + 0.009 TRNA(Thr) + 0.02 TRNA(Val) + 0.001 TRNA(Trp) + 0.007 TRNA(Tyr) + 0.262 capacity pm_translation + 0.262 ADP + 0.0262 capacity pm_folding + macromolecule b1288 (P0AEK4) | cytosol | - | - | -
production reaction for b1291 (µmol) | 0.001 N-Formylmethionyl-tRNA [cytosol] + 0.661 GTP [cytosol] + 0.993 H2O [cytosol] + 0.022 L-Alanyl-tRNA(Ala) [cytosol] + 0.008 L-Cysteinyl-tRNA(Cys) [cytosol] + 0.015 L-Aspartyl-tRNA(Asp) [cytosol] + 0.02 L-Glutamyl-tRNA(Glu) [cytosol] + 0.008 L-Phenylalanyl-tRNA(Phe) [cytosol] + 0.019 Glycyl-tRNA(Gly) [cytosol] + 0.009 L-Histidyl-tRNA(His) [cytosol] + 0.022 L-Isoleucyl-tRNA(Ile) [cytosol] + 0.016 L-Lysine-tRNA (Lys) [cytosol] + 0.037 L-Leucyl-tRNA(Leu) [cytosol] + 0.012 L-Methionyl-tRNA (Met) [cytosol] + 0.014 L-Asparaginyl-tRNA(Asn) [cytosol] + 0.02 L-Prolyl-tRNA(Pro) [cytosol] + 0.016 L-Glutaminyl-tRNA(Gln) [cytosol] + 0.028 L-Arginyl-tRNA(Arg) [cytosol] + 0.016 L-Seryl-tRNA(Ser) [cytosol] + 0.02 L-Threonyl-tRNA(Thr) [cytosol] + 0.015 L-Valyl-tRNA(Val) [cytosol] + 0.007 L-Tryptophanyl-tRNA(Trp) [cytosol] + 0.006 L-Tyrosyl-tRNA(Tyr) [cytosol] + 0.33 ATP [cytosol] → 0.013 TRNA(Met) [cytosol] + 0.001 L-Methionine [cytosol] + 0.001 Formate [cytosol] + 0.661 GDP [cytosol] + 0.991 Phosphate [cytosol] + 1.322 H+ [cytosol] + 0.022 TRNA(Ala) [cytosol] + 0.008 TRNA(Cys) [cytosol] + 0.015 TRNA(Asp) [cytosol] + 0.02 TRNA (Glu) [cytosol] + 0.008 TRNA(Phe) [cytosol] + 0.019 TRNA(Gly) [cytosol] + 0.009 TRNA(His) [cytosol] + 0.022 TRNA(Ile) [cytosol] + 0.016 TRNA(Lys) [cytosol] + 0.037 TRNA(Leu) [cytosol] + 0.014 TRNA Asn C10H17O10PR2 [cytosol] + 0.02 TRNA(Pro) [cytosol] + 0.016 TRNA(Gln) [cytosol] + 0.028 TRNA(Arg) [cytosol] + 0.016 TRNA(Ser) [cytosol] + 0.02 TRNA(Thr) [cytosol] + 0.015 TRNA(Val) [cytosol] + 0.007 TRNA(Trp) [cytosol] + 0.006 TRNA(Tyr) [cytosol] + 0.33 capacity pm_translation [cytosol] + 0.33 ADP [cytosol] + 0.033 capacity pm_folding [cytosol] + macromolecule b1291 (P0AAH4) [inner membrane] | several | - | - | -
production reaction for b1296 (µmol) | 0.001 N-Formylmethionyl-tRNA [cytosol] + 0.923 GTP [cytosol] + 1.386 H2O [cytosol] + 0.042 L-Alanyl-tRNA(Ala) [cytosol] + 0.002 L-Cysteinyl-tRNA(Cys) [cytosol] + 0.013 L-Aspartyl-tRNA(Asp) [cytosol] + 0.01 L-Glutamyl-tRNA(Glu) [cytosol] + 0.036 L-Phenylalanyl-tRNA(Phe) [cytosol] + 0.032 Glycyl-tRNA(Gly) [cytosol] + 0.009 L-Histidyl-tRNA(His) [cytosol] + 0.028 L-Isoleucyl-tRNA(Ile) [cytosol] + 0.016 L-Lysine-tRNA (Lys) [cytosol] + 0.06 L-Leucyl-tRNA(Leu) [cytosol] + 0.012 L-Methionyl-tRNA (Met) [cytosol] + 0.017 L-Asparaginyl-tRNA(Asn) [cytosol] + 0.023 L-Prolyl-tRNA(Pro) [cytosol] + 0.009 L-Glutaminyl-tRNA(Gln) [cytosol] + 0.015 L-Arginyl-tRNA(Arg) [cytosol] + 0.031 L-Seryl-tRNA(Ser) [cytosol] + 0.028 L-Threonyl-tRNA(Thr) [cytosol] + 0.051 L-Valyl-tRNA(Val) [cytosol] + 0.011 L-Tryptophanyl-tRNA(Trp) [cytosol] + 0.016 L-Tyrosyl-tRNA(Tyr) [cytosol] + 0.461 ATP [cytosol] → 0.013 TRNA(Met) [cytosol] + 0.001 L-Methionine [cytosol] + 0.001 Formate [cytosol] + 0.923 GDP [cytosol] + 1.384 Phosphate [cytosol] + 1.846 H+ [cytosol] + 0.042 TRNA(Ala) [cytosol] + 0.002 TRNA(Cys) [cytosol] + 0.013 TRNA(Asp) [cytosol] + 0.01 TRNA (Glu) [cytosol] + 0.036 TRNA(Phe) [cytosol] + 0.032 TRNA(Gly) [cytosol] + 0.009 TRNA(His) [cytosol] + 0.028 TRNA(Ile) [cytosol] + 0.016 TRNA(Lys) [cytosol] + 0.06 TRNA(Leu) [cytosol] + 0.017 TRNA Asn C10H17O10PR2 [cytosol] + 0.023 TRNA(Pro) [cytosol] + 0.009 TRNA(Gln) [cytosol] + 0.015 TRNA(Arg) [cytosol] + 0.031 TRNA(Ser) [cytosol] + 0.028 TRNA(Thr) [cytosol] + 0.051 TRNA(Val) [cytosol] + 0.011 TRNA(Trp) [cytosol] + 0.016 TRNA(Tyr) [cytosol] + 0.461 capacity pm_translation [cytosol] + 0.461 ADP [cytosol] + 0.0461 capacity pm_folding [cytosol] + macromolecule b1296 (P76037) [inner membrane] | several | - | - | -
production reaction for b1297 (µmol) | 0.001 N-Formylmethionyl-tRNA + 0.945 GTP + 1.419 H2O + 0.038 L-Alanyl-tRNA(Ala) + 0.008 L-Cysteinyl-tRNA(Cys) + 0.029 L-Aspartyl-tRNA(Asp) + 0.043 L-Glutamyl-tRNA(Glu) + 0.018 L-Phenylalanyl-tRNA(Phe) + 0.032 Glycyl-tRNA(Gly) + 0.014 L-Histidyl-tRNA(His) + 0.017 L-Isoleucyl-tRNA(Ile) + 0.013 L-Lysine-tRNA (Lys) + 0.053 L-Leucyl-tRNA(Leu) + 0.017 L-Methionyl-tRNA (Met) + 0.027 L-Asparaginyl-tRNA(Asn) + 0.026 L-Prolyl-tRNA(Pro) + 0.023 L-Glutaminyl-tRNA(Gln) + 0.029 L-Arginyl-tRNA(Arg) + 0.019 L-Seryl-tRNA(Ser) + 0.015 L-Threonyl-tRNA(Thr) + 0.033 L-Valyl-tRNA(Val) + 0.003 L-Tryptophanyl-tRNA(Trp) + 0.015 L-Tyrosyl-tRNA(Tyr) + 0.001 Magnesium + 0.472 ATP → 0.018 TRNA(Met) + 0.001 L-Methionine + 0.001 Formate + 0.945 GDP + 1.417 Phosphate + 1.89 H+ + 0.038 TRNA(Ala) + 0.008 TRNA(Cys) + 0.029 TRNA(Asp) + 0.043 TRNA (Glu) + 0.018 TRNA(Phe) + 0.032 TRNA(Gly) + 0.014 TRNA(His) + 0.017 TRNA(Ile) + 0.013 TRNA(Lys) + 0.053 TRNA(Leu) + 0.027 TRNA Asn C10H17O10PR2 + 0.026 TRNA(Pro) + 0.023 TRNA(Gln) + 0.029 TRNA(Arg) + 0.019 TRNA(Ser) + 0.015 TRNA(Thr) + 0.033 TRNA(Val) + 0.003 TRNA(Trp) + 0.015 TRNA(Tyr) + 0.472 capacity pm_translation + 0.472 ADP + 0.0472 capacity pm_folding + macromolecule b1297 (P78061) | cytosol | - | - | -
production reaction for b1298 (µmol) | 0.001 N-Formylmethionyl-tRNA + 0.509 GTP + 0.765 H2O + 0.021 L-Alanyl-tRNA(Ala) + 0.005 L-Cysteinyl-tRNA(Cys) + 0.007 L-Aspartyl-tRNA(Asp) + 0.024 L-Glutamyl-tRNA(Glu) + 0.005 L-Phenylalanyl-tRNA(Phe) + 0.019 Glycyl-tRNA(Gly) + 0.012 L-Histidyl-tRNA(His) + 0.015 L-Isoleucyl-tRNA(Ile) + 0.006 L-Lysine-tRNA (Lys) + 0.034 L-Leucyl-tRNA(Leu) + 0.004 L-Methionyl-tRNA (Met) + 0.012 L-Asparaginyl-tRNA(Asn) + 0.02 L-Prolyl-tRNA(Pro) + 0.013 L-Glutaminyl-tRNA(Gln) + 0.013 L-Arginyl-tRNA(Arg) + 0.015 L-Seryl-tRNA(Ser) + 0.004 L-Threonyl-tRNA(Thr) + 0.017 L-Valyl-tRNA(Val) + 0.003 L-Tryptophanyl-tRNA(Trp) + 0.005 L-Tyrosyl-tRNA(Tyr) + 0.254 ATP → 0.005 TRNA(Met) + 0.001 L-Methionine + 0.001 Formate + 0.509 GDP + 0.763 Phosphate + 1.018 H+ + 0.021 TRNA(Ala) + 0.005 TRNA(Cys) + 0.007 TRNA(Asp) + 0.024 TRNA (Glu) + 0.005 TRNA(Phe) + 0.019 TRNA(Gly) + 0.012 TRNA(His) + 0.015 TRNA(Ile) + 0.006 TRNA(Lys) + 0.034 TRNA(Leu) + 0.012 TRNA Asn C10H17O10PR2 + 0.02 TRNA(Pro) + 0.013 TRNA(Gln) + 0.013 TRNA(Arg) + 0.015 TRNA(Ser) + 0.004 TRNA(Thr) + 0.017 TRNA(Val) + 0.003 TRNA(Trp) + 0.005 TRNA(Tyr) + 0.254 capacity pm_translation + 0.254 ADP + 0.0254 capacity pm_folding + macromolecule b1298 (P76038) | cytosol | - | - | -
production reaction for b1300 (µmol) | 0.001 N-Formylmethionyl-tRNA + 0.991 GTP + 1.488 H2O + 0.067 L-Alanyl-tRNA(Ala) + 0.004 L-Cysteinyl-tRNA(Cys) + 0.029 L-Aspartyl-tRNA(Asp) + 0.03 L-Glutamyl-tRNA(Glu) + 0.017 L-Phenylalanyl-tRNA(Phe) + 0.04 Glycyl-tRNA(Gly) + 0.012 L-Histidyl-tRNA(His) + 0.026 L-Isoleucyl-tRNA(Ile) + 0.023 L-Lysine-tRNA (Lys) + 0.054 L-Leucyl-tRNA(Leu) + 0.008 L-Methionyl-tRNA (Met) + 0.02 L-Asparaginyl-tRNA(Asn) + 0.02 L-Prolyl-tRNA(Pro) + 0.017 L-Glutaminyl-tRNA(Gln) + 0.026 L-Arginyl-tRNA(Arg) + 0.032 L-Seryl-tRNA(Ser) + 0.025 L-Threonyl-tRNA(Thr) + 0.028 L-Valyl-tRNA(Val) + 0.009 L-Tryptophanyl-tRNA(Trp) + 0.008 L-Tyrosyl-tRNA(Tyr) + 0.495 ATP → 0.009 TRNA(Met) + 0.001 L-Methionine + 0.001 Formate + 0.991 GDP + 1.486 Phosphate + 1.982 H+ + 0.067 TRNA(Ala) + 0.004 TRNA(Cys) + 0.029 TRNA(Asp) + 0.03 TRNA (Glu) + 0.017 TRNA(Phe) + 0.04 TRNA(Gly) + 0.012 TRNA(His) + 0.026 TRNA(Ile) + 0.023 TRNA(Lys) + 0.054 TRNA(Leu) + 0.02 TRNA Asn C10H17O10PR2 + 0.02 TRNA(Pro) + 0.017 TRNA(Gln) + 0.026 TRNA(Arg) + 0.032 TRNA(Ser) + 0.025 TRNA(Thr) + 0.028 TRNA(Val) + 0.009 TRNA(Trp) + 0.008 TRNA(Tyr) + 0.495 capacity pm_translation + 0.495 ADP + 0.0495 capacity pm_folding + macromolecule b1300 (P23883) | cytosol | - | - | -
production reaction for b1301 (µmol) | 0.001 N-Formylmethionyl-tRNA + 0.853 GTP + 1.281 H2O + 0.037 L-Alanyl-tRNA(Ala) + 0.007 L-Cysteinyl-tRNA(Cys) + 0.026 L-Aspartyl-tRNA(Asp) + 0.024 L-Glutamyl-tRNA(Glu) + 0.012 L-Phenylalanyl-tRNA(Phe) + 0.043 Glycyl-tRNA(Gly) + 0.009 L-Histidyl-tRNA(His) + 0.019 L-Isoleucyl-tRNA(Ile) + 0.015 L-Lysine-tRNA (Lys) + 0.045 L-Leucyl-tRNA(Leu) + 0.01 L-Methionyl-tRNA (Met) + 0.017 L-Asparaginyl-tRNA(Asn) + 0.015 L-Prolyl-tRNA(Pro) + 0.012 L-Glutaminyl-tRNA(Gln) + 0.032 L-Arginyl-tRNA(Arg) + 0.021 L-Seryl-tRNA(Ser) + 0.025 L-Threonyl-tRNA(Thr) + 0.029 L-Valyl-tRNA(Val) + 0.002 L-Tryptophanyl-tRNA(Trp) + 0.026 L-Tyrosyl-tRNA(Tyr) + 0.426 ATP → 0.011 TRNA(Met) + 0.001 L-Methionine + 0.001 Formate + 0.853 GDP + 1.279 Phosphate + 1.706 H+ + 0.037 TRNA(Ala) + 0.007 TRNA(Cys) + 0.026 TRNA(Asp) + 0.024 TRNA (Glu) + 0.012 TRNA(Phe) + 0.043 TRNA(Gly) + 0.009 TRNA(His) + 0.019 TRNA(Ile) + 0.015 TRNA(Lys) + 0.045 TRNA(Leu) + 0.017 TRNA Asn C10H17O10PR2 + 0.015 TRNA(Pro) + 0.012 TRNA(Gln) + 0.032 TRNA(Arg) + 0.021 TRNA(Ser) + 0.025 TRNA(Thr) + 0.029 TRNA(Val) + 0.002 TRNA(Trp) + 0.026 TRNA(Tyr) + 0.426 capacity pm_translation + 0.426 ADP + 0.0426 capacity pm_folding + macromolecule b1301 (P37906) | cytosol | - | - | -
production reaction for b1302 (µmol) | 0.001 N-Formylmethionyl-tRNA + 0.843 GTP + 1.266 H2O + 0.061 L-Alanyl-tRNA(Ala) + 0.004 L-Cysteinyl-tRNA(Cys) + 0.02 L-Aspartyl-tRNA(Asp) + 0.021 L-Glutamyl-tRNA(Glu) + 0.019 L-Phenylalanyl-tRNA(Phe) + 0.039 Glycyl-tRNA(Gly) + 0.011 L-Histidyl-tRNA(His) + 0.026 L-Isoleucyl-tRNA(Ile) + 0.017 L-Lysine-tRNA (Lys) + 0.034 L-Leucyl-tRNA(Leu) + 0.012 L-Methionyl-tRNA (Met) + 0.017 L-Asparaginyl-tRNA(Asn) + 0.022 L-Prolyl-tRNA(Pro) + 0.021 L-Glutaminyl-tRNA(Gln) + 0.016 L-Arginyl-tRNA(Arg) + 0.019 L-Seryl-tRNA(Ser) + 0.021 L-Threonyl-tRNA(Thr) + 0.029 L-Valyl-tRNA(Val) + 0.012 L-Tyrosyl-tRNA(Tyr) + 0.001 Pyridoxal 5'-phosphate + 0.421 ATP → 0.013 TRNA(Met) + 0.001 L-Methionine + 0.001 Formate + 0.843 GDP + 1.264 Phosphate + 1.686 H+ + 0.061 TRNA(Ala) + 0.004 TRNA(Cys) + 0.02 TRNA(Asp) + 0.021 TRNA (Glu) + 0.019 TRNA(Phe) + 0.039 TRNA(Gly) + 0.011 TRNA(His) + 0.026 TRNA(Ile) + 0.017 TRNA(Lys) + 0.034 TRNA(Leu) + 0.017 TRNA Asn C10H17O10PR2 + 0.022 TRNA(Pro) + 0.021 TRNA(Gln) + 0.016 TRNA(Arg) + 0.019 TRNA(Ser) + 0.021 TRNA(Thr) + 0.029 TRNA(Val) + 0.012 TRNA(Tyr) + 0.421 capacity pm_translation + 0.421 ADP + 0.0421 capacity pm_folding + macromolecule b1302 (P50457) | cytosol | - | - | -
production reaction for b1308 (µmol) | 0.001 N-Formylmethionyl-tRNA [cytosol] + 0.209 GTP [cytosol] + 0.731 H2O [cytosol] + 0.011 L-Alanyl-tRNA(Ala) [cytosol] + 0.001 L-Cysteinyl-tRNA(Cys) [cytosol] + 0.004 L-Aspartyl-tRNA(Asp) [cytosol] + 0.008 L-Glutamyl-tRNA(Glu) [cytosol] + 0.003 L-Phenylalanyl-tRNA(Phe) [cytosol] + 0.008 Glycyl-tRNA(Gly) [cytosol] + 0.003 L-Histidyl-tRNA(His) [cytosol] + 0.006 L-Isoleucyl-tRNA(Ile) [cytosol] + 0.01 L-Lysine-tRNA (Lys) [cytosol] + 0.008 L-Leucyl-tRNA(Leu) [cytosol] + 0.003 L-Methionyl-tRNA (Met) [cytosol] + 0.004 L-Asparaginyl-tRNA(Asn) [cytosol] + 0.005 L-Prolyl-tRNA(Pro) [cytosol] + 0.006 L-Glutaminyl-tRNA(Gln) [cytosol] + 0.003 L-Arginyl-tRNA(Arg) [cytosol] + 0.003 L-Seryl-tRNA(Ser) [cytosol] + 0.003 L-Threonyl-tRNA(Thr) [cytosol] + 0.011 L-Valyl-tRNA(Val) [cytosol] + 0.001 L-Tryptophanyl-tRNA(Trp) [cytosol] + 0.003 L-Tyrosyl-tRNA(Tyr) [cytosol] + 0.52 ATP [cytosol] → 0.004 TRNA(Met) [cytosol] + 0.001 L-Methionine [cytosol] + 0.001 Formate [cytosol] + 0.209 GDP [cytosol] + 0.729 Phosphate [cytosol] + 0.834 H+ [cytosol] + 0.011 TRNA(Ala) [cytosol] + 0.001 TRNA(Cys) [cytosol] + 0.004 TRNA(Asp) [cytosol] + 0.008 TRNA (Glu) [cytosol] + 0.003 TRNA(Phe) [cytosol] + 0.008 TRNA(Gly) [cytosol] + 0.003 TRNA(His) [cytosol] + 0.006 TRNA(Ile) [cytosol] + 0.01 TRNA(Lys) [cytosol] + 0.008 TRNA(Leu) [cytosol] + 0.004 TRNA Asn C10H17O10PR2 [cytosol] + 0.005 TRNA(Pro) [cytosol] + 0.006 TRNA(Gln) [cytosol] + 0.003 TRNA(Arg) [cytosol] + 0.003 TRNA(Ser) [cytosol] + 0.003 TRNA(Thr) [cytosol] + 0.011 TRNA(Val) [cytosol] + 0.001 TRNA(Trp) [cytosol] + 0.003 TRNA(Tyr) [cytosol] + 0.104 capacity pm_translation [cytosol] + 0.52 ADP [cytosol] + 0.0104 capacity pm_folding [cytosol] + 0.104 capacity pm_secretion [cytosol] + macromolecule b1308 (P23857) [periplasm] | several | - | - | -
production reaction for b1317 (µmol) | 0.001 N-Formylmethionyl-tRNA + 0.439 GTP + 0.66 H2O + 0.027 L-Alanyl-tRNA(Ala) + 0.003 L-Cysteinyl-tRNA(Cys) + 0.011 L-Aspartyl-tRNA(Asp) + 0.011 L-Glutamyl-tRNA(Glu) + 0.009 L-Phenylalanyl-tRNA(Phe) + 0.018 Glycyl-tRNA(Gly) + 0.004 L-Histidyl-tRNA(His) + 0.017 L-Isoleucyl-tRNA(Ile) + 0.006 L-Lysine-tRNA (Lys) + 0.029 L-Leucyl-tRNA(Leu) + 0.002 L-Methionyl-tRNA (Met) + 0.008 L-Asparaginyl-tRNA(Asn) + 0.008 L-Prolyl-tRNA(Pro) + 0.015 L-Glutaminyl-tRNA(Gln) + 0.011 L-Arginyl-tRNA(Arg) + 0.017 L-Seryl-tRNA(Ser) + 0.008 L-Threonyl-tRNA(Thr) + 0.01 L-Valyl-tRNA(Val) + 0.003 L-Tryptophanyl-tRNA(Trp) + 0.002 L-Tyrosyl-tRNA(Tyr) + 0.001 Magnesium + 0.219 ATP → 0.003 TRNA(Met) + 0.001 L-Methionine + 0.001 Formate + 0.439 GDP + 0.658 Phosphate + 0.878 H+ + 0.027 TRNA(Ala) + 0.003 TRNA(Cys) + 0.011 TRNA(Asp) + 0.011 TRNA (Glu) + 0.009 TRNA(Phe) + 0.018 TRNA(Gly) + 0.004 TRNA(His) + 0.017 TRNA(Ile) + 0.006 TRNA(Lys) + 0.029 TRNA(Leu) + 0.008 TRNA Asn C10H17O10PR2 + 0.008 TRNA(Pro) + 0.015 TRNA(Gln) + 0.011 TRNA(Arg) + 0.017 TRNA(Ser) + 0.008 TRNA(Thr) + 0.01 TRNA(Val) + 0.003 TRNA(Trp) + 0.002 TRNA(Tyr) + 0.219 capacity pm_translation + 0.219 ADP + 0.0219 capacity pm_folding + macromolecule b1317 (P77366) | cytosol | - | - | -
production reaction for b1325 (µmol) | 0.001 N-Formylmethionyl-tRNA + 0.643 GTP + 0.966 H2O + 0.043 L-Alanyl-tRNA(Ala) + 0.007 L-Cysteinyl-tRNA(Cys) + 0.016 L-Aspartyl-tRNA(Asp) + 0.024 L-Glutamyl-tRNA(Glu) + 0.006 L-Phenylalanyl-tRNA(Phe) + 0.019 Glycyl-tRNA(Gly) + 0.005 L-Histidyl-tRNA(His) + 0.015 L-Isoleucyl-tRNA(Ile) + 0.011 L-Lysine-tRNA (Lys) + 0.042 L-Leucyl-tRNA(Leu) + 0.009 L-Methionyl-tRNA (Met) + 0.007 L-Asparaginyl-tRNA(Asn) + 0.017 L-Prolyl-tRNA(Pro) + 0.015 L-Glutaminyl-tRNA(Gln) + 0.017 L-Arginyl-tRNA(Arg) + 0.016 L-Seryl-tRNA(Ser) + 0.021 L-Threonyl-tRNA(Thr) + 0.023 L-Valyl-tRNA(Val) + 0.005 L-Tryptophanyl-tRNA(Trp) + 0.003 L-Tyrosyl-tRNA(Tyr) + 0.001 Magnesium + 0.321 ATP → 0.01 TRNA(Met) + 0.001 L-Methionine + 0.001 Formate + 0.643 GDP + 0.964 Phosphate + 1.286 H+ + 0.043 TRNA(Ala) + 0.007 TRNA(Cys) + 0.016 TRNA(Asp) + 0.024 TRNA (Glu) + 0.006 TRNA(Phe) + 0.019 TRNA(Gly) + 0.005 TRNA(His) + 0.015 TRNA(Ile) + 0.011 TRNA(Lys) + 0.042 TRNA(Leu) + 0.007 TRNA Asn C10H17O10PR2 + 0.017 TRNA(Pro) + 0.015 TRNA(Gln) + 0.017 TRNA(Arg) + 0.016 TRNA(Ser) + 0.021 TRNA(Thr) + 0.023 TRNA(Val) + 0.005 TRNA(Trp) + 0.003 TRNA(Tyr) + 0.321 capacity pm_translation + 0.321 ADP + 0.0321 capacity pm_folding + macromolecule b1325 (P51981) | cytosol | - | - | -
production reaction for b1326 (µmol) | 0.001 N-Formylmethionyl-tRNA + 0.485 GTP + 0.729 H2O + 0.025 L-Alanyl-tRNA(Ala) + 0.007 L-Cysteinyl-tRNA(Cys) + 0.01 L-Aspartyl-tRNA(Asp) + 0.018 L-Glutamyl-tRNA(Glu) + 0.008 L-Phenylalanyl-tRNA(Phe) + 0.017 Glycyl-tRNA(Gly) + 0.009 L-Histidyl-tRNA(His) + 0.008 L-Isoleucyl-tRNA(Ile) + 0.004 L-Lysine-tRNA (Lys) + 0.027 L-Leucyl-tRNA(Leu) + 0.002 L-Methionyl-tRNA (Met) + 0.01 L-Asparaginyl-tRNA(Asn) + 0.02 L-Prolyl-tRNA(Pro) + 0.005 L-Glutaminyl-tRNA(Gln) + 0.016 L-Arginyl-tRNA(Arg) + 0.018 L-Seryl-tRNA(Ser) + 0.013 L-Threonyl-tRNA(Thr) + 0.014 L-Valyl-tRNA(Val) + 0.007 L-Tryptophanyl-tRNA(Trp) + 0.004 L-Tyrosyl-tRNA(Tyr) + 0.001 Zinc + 0.242 ATP → 0.003 TRNA(Met) + 0.001 L-Methionine + 0.001 Formate + 0.485 GDP + 0.727 Phosphate + 0.97 H+ + 0.025 TRNA(Ala) + 0.007 TRNA(Cys) + 0.01 TRNA(Asp) + 0.018 TRNA (Glu) + 0.008 TRNA(Phe) + 0.017 TRNA(Gly) + 0.009 TRNA(His) + 0.008 TRNA(Ile) + 0.004 TRNA(Lys) + 0.027 TRNA(Leu) + 0.01 TRNA Asn C10H17O10PR2 + 0.02 TRNA(Pro) + 0.005 TRNA(Gln) + 0.016 TRNA(Arg) + 0.018 TRNA(Ser) + 0.013 TRNA(Thr) + 0.014 TRNA(Val) + 0.007 TRNA(Trp) + 0.004 TRNA(Tyr) + 0.242 capacity pm_translation + 0.242 ADP + 0.0242 capacity pm_folding + macromolecule b1326 (P0ACV6) | cytosol | - | - | -
production reaction for b1329 (µmol) | 0.001 N-Formylmethionyl-tRNA [cytosol] + 1.075 GTP [cytosol] + 3.762 H2O [cytosol] + 0.051 L-Alanyl-tRNA(Ala) [cytosol] + 0.002 L-Cysteinyl-tRNA(Cys) [cytosol] + 0.026 L-Aspartyl-tRNA(Asp) [cytosol] + 0.027 L-Glutamyl-tRNA(Glu) [cytosol] + 0.018 L-Phenylalanyl-tRNA(Phe) [cytosol] + 0.028 Glycyl-tRNA(Gly) [cytosol] + 0.008 L-Histidyl-tRNA(His) [cytosol] + 0.027 L-Isoleucyl-tRNA(Ile) [cytosol] + 0.039 L-Lysine-tRNA (Lys) [cytosol] + 0.047 L-Leucyl-tRNA(Leu) [cytosol] + 0.008 L-Methionyl-tRNA (Met) [cytosol] + 0.035 L-Asparaginyl-tRNA(Asn) [cytosol] + 0.034 L-Prolyl-tRNA(Pro) [cytosol] + 0.027 L-Glutaminyl-tRNA(Gln) [cytosol] + 0.017 L-Arginyl-tRNA(Arg) [cytosol] + 0.028 L-Seryl-tRNA(Ser) [cytosol] + 0.041 L-Threonyl-tRNA(Thr) [cytosol] + 0.04 L-Valyl-tRNA(Val) [cytosol] + 0.013 L-Tryptophanyl-tRNA(Trp) [cytosol] + 0.021 L-Tyrosyl-tRNA(Tyr) [cytosol] + 2.685 ATP [cytosol] → 0.009 TRNA(Met) [cytosol] + 0.001 L-Methionine [cytosol] + 0.001 Formate [cytosol] + 1.075 GDP [cytosol] + 3.76 Phosphate [cytosol] + 4.298 H+ [cytosol] + 0.051 TRNA(Ala) [cytosol] + 0.002 TRNA(Cys) [cytosol] + 0.026 TRNA(Asp) [cytosol] + 0.027 TRNA (Glu) [cytosol] + 0.018 TRNA(Phe) [cytosol] + 0.028 TRNA(Gly) [cytosol] + 0.008 TRNA(His) [cytosol] + 0.027 TRNA(Ile) [cytosol] + 0.039 TRNA(Lys) [cytosol] + 0.047 TRNA(Leu) [cytosol] + 0.035 TRNA Asn C10H17O10PR2 [cytosol] + 0.034 TRNA(Pro) [cytosol] + 0.027 TRNA(Gln) [cytosol] + 0.017 TRNA(Arg) [cytosol] + 0.028 TRNA(Ser) [cytosol] + 0.041 TRNA(Thr) [cytosol] + 0.04 TRNA(Val) [cytosol] + 0.013 TRNA(Trp) [cytosol] + 0.021 TRNA(Tyr) [cytosol] + 0.537 capacity pm_translation [cytosol] + 2.685 ADP [cytosol] + 0.0537 capacity pm_folding [cytosol] + 0.537 capacity pm_secretion [cytosol] + macromolecule b1329 (P77348) [inner membrane] | several | - | - | -
production reaction for b1330 (µmol) | 0.001 N-Formylmethionyl-tRNA [cytosol] + 0.687 GTP [cytosol] + 1.032 H2O [cytosol] + 0.021 L-Alanyl-tRNA(Ala) [cytosol] + 0.003 L-Cysteinyl-tRNA(Cys) [cytosol] + 0.014 L-Aspartyl-tRNA(Asp) [cytosol] + 0.012 L-Glutamyl-tRNA(Glu) [cytosol] + 0.024 L-Phenylalanyl-tRNA(Phe) [cytosol] + 0.024 Glycyl-tRNA(Gly) [cytosol] + 0.004 L-Histidyl-tRNA(His) [cytosol] + 0.045 L-Isoleucyl-tRNA(Ile) [cytosol] + 0.015 L-Lysine-tRNA (Lys) [cytosol] + 0.032 L-Leucyl-tRNA(Leu) [cytosol] + 0.01 L-Methionyl-tRNA (Met) [cytosol] + 0.017 L-Asparaginyl-tRNA(Asn) [cytosol] + 0.01 L-Prolyl-tRNA(Pro) [cytosol] + 0.012 L-Glutaminyl-tRNA(Gln) [cytosol] + 0.019 L-Arginyl-tRNA(Arg) [cytosol] + 0.021 L-Seryl-tRNA(Ser) [cytosol] + 0.022 L-Threonyl-tRNA(Thr) [cytosol] + 0.022 L-Valyl-tRNA(Val) [cytosol] + 0.005 L-Tryptophanyl-tRNA(Trp) [cytosol] + 0.011 L-Tyrosyl-tRNA(Tyr) [cytosol] + 0.343 ATP [cytosol] → 0.011 TRNA(Met) [cytosol] + 0.001 L-Methionine [cytosol] + 0.001 Formate [cytosol] + 0.687 GDP [cytosol] + 1.03 Phosphate [cytosol] + 1.374 H+ [cytosol] + 0.021 TRNA(Ala) [cytosol] + 0.003 TRNA(Cys) [cytosol] + 0.014 TRNA(Asp) [cytosol] + 0.012 TRNA (Glu) [cytosol] + 0.024 TRNA(Phe) [cytosol] + 0.024 TRNA(Gly) [cytosol] + 0.004 TRNA(His) [cytosol] + 0.045 TRNA(Ile) [cytosol] + 0.015 TRNA(Lys) [cytosol] + 0.032 TRNA(Leu) [cytosol] + 0.017 TRNA Asn C10H17O10PR2 [cytosol] + 0.01 TRNA(Pro) [cytosol] + 0.012 TRNA(Gln) [cytosol] + 0.019 TRNA(Arg) [cytosol] + 0.021 TRNA(Ser) [cytosol] + 0.022 TRNA(Thr) [cytosol] + 0.022 TRNA(Val) [cytosol] + 0.005 TRNA(Trp) [cytosol] + 0.011 TRNA(Tyr) [cytosol] + 0.343 capacity pm_translation [cytosol] + 0.343 ADP [cytosol] + 0.0343 capacity pm_folding [cytosol] + macromolecule b1330 (P0AEB5) [inner membrane] | several | - | - | -
production reaction for b1336 (µmol) | 0.001 N-Formylmethionyl-tRNA [cytosol] + 1.017 GTP [cytosol] + 1.527 H2O [cytosol] + 0.049 L-Alanyl-tRNA(Ala) [cytosol] + 0.002 L-Cysteinyl-tRNA(Cys) [cytosol] + 0.011 L-Aspartyl-tRNA(Asp) [cytosol] + 0.01 L-Glutamyl-tRNA(Glu) [cytosol] + 0.036 L-Phenylalanyl-tRNA(Phe) [cytosol] + 0.04 Glycyl-tRNA(Gly) [cytosol] + 0.009 L-Histidyl-tRNA(His) [cytosol] + 0.046 L-Isoleucyl-tRNA(Ile) [cytosol] + 0.013 L-Lysine-tRNA (Lys) [cytosol] + 0.072 L-Leucyl-tRNA(Leu) [cytosol] + 0.022 L-Methionyl-tRNA (Met) [cytosol] + 0.014 L-Asparaginyl-tRNA(Asn) [cytosol] + 0.035 L-Prolyl-tRNA(Pro) [cytosol] + 0.011 L-Glutaminyl-tRNA(Gln) [cytosol] + 0.014 L-Arginyl-tRNA(Arg) [cytosol] + 0.04 L-Seryl-tRNA(Ser) [cytosol] + 0.017 L-Threonyl-tRNA(Thr) [cytosol] + 0.047 L-Valyl-tRNA(Val) [cytosol] + 0.008 L-Tryptophanyl-tRNA(Trp) [cytosol] + 0.012 L-Tyrosyl-tRNA(Tyr) [cytosol] + 0.508 ATP [cytosol] → 0.023 TRNA(Met) [cytosol] + 0.001 L-Methionine [cytosol] + 0.001 Formate [cytosol] + 1.017 GDP [cytosol] + 1.525 Phosphate [cytosol] + 2.034 H+ [cytosol] + 0.049 TRNA(Ala) [cytosol] + 0.002 TRNA(Cys) [cytosol] + 0.011 TRNA(Asp) [cytosol] + 0.01 TRNA (Glu) [cytosol] + 0.036 TRNA(Phe) [cytosol] + 0.04 TRNA(Gly) [cytosol] + 0.009 TRNA(His) [cytosol] + 0.046 TRNA(Ile) [cytosol] + 0.013 TRNA(Lys) [cytosol] + 0.072 TRNA(Leu) [cytosol] + 0.014 TRNA Asn C10H17O10PR2 [cytosol] + 0.035 TRNA(Pro) [cytosol] + 0.011 TRNA(Gln) [cytosol] + 0.014 TRNA(Arg) [cytosol] + 0.04 TRNA(Ser) [cytosol] + 0.017 TRNA(Thr) [cytosol] + 0.047 TRNA(Val) [cytosol] + 0.008 TRNA(Trp) [cytosol] + 0.012 TRNA(Tyr) [cytosol] + 0.508 capacity pm_translation [cytosol] + 0.508 ADP [cytosol] + 0.0508 capacity pm_folding [cytosol] + macromolecule b1336 (P46133) [inner membrane] | several | - | - | -
production reaction for b1337 (µmol) | 0.001 N-Formylmethionyl-tRNA + 0.963 GTP + 1.446 H2O + 0.063 L-Alanyl-tRNA(Ala) + 0.009 L-Cysteinyl-tRNA(Cys) + 0.02 L-Aspartyl-tRNA(Asp) + 0.03 L-Glutamyl-tRNA(Glu) + 0.021 L-Phenylalanyl-tRNA(Phe) + 0.037 Glycyl-tRNA(Gly) + 0.016 L-Histidyl-tRNA(His) + 0.022 L-Isoleucyl-tRNA(Ile) + 0.015 L-Lysine-tRNA (Lys) + 0.037 L-Leucyl-tRNA(Leu) + 0.009 L-Methionyl-tRNA (Met) + 0.024 L-Asparaginyl-tRNA(Asn) + 0.021 L-Prolyl-tRNA(Pro) + 0.026 L-Glutaminyl-tRNA(Gln) + 0.019 L-Arginyl-tRNA(Arg) + 0.025 L-Seryl-tRNA(Ser) + 0.038 L-Threonyl-tRNA(Thr) + 0.029 L-Valyl-tRNA(Val) + 0.008 L-Tryptophanyl-tRNA(Trp) + 0.012 L-Tyrosyl-tRNA(Tyr) + 0.001 Manganese + 0.481 ATP → 0.01 TRNA(Met) + 0.001 L-Methionine + 0.001 Formate + 0.963 GDP + 1.444 Phosphate + 1.926 H+ + 0.063 TRNA(Ala) + 0.009 TRNA(Cys) + 0.02 TRNA(Asp) + 0.03 TRNA (Glu) + 0.021 TRNA(Phe) + 0.037 TRNA(Gly) + 0.016 TRNA(His) + 0.022 TRNA(Ile) + 0.015 TRNA(Lys) + 0.037 TRNA(Leu) + 0.024 TRNA Asn C10H17O10PR2 + 0.021 TRNA(Pro) + 0.026 TRNA(Gln) + 0.019 TRNA(Arg) + 0.025 TRNA(Ser) + 0.038 TRNA(Thr) + 0.029 TRNA(Val) + 0.008 TRNA(Trp) + 0.012 TRNA(Tyr) + 0.481 capacity pm_translation + 0.481 ADP + 0.0481 capacity pm_folding + macromolecule b1337 (P76052) | cytosol | - | - | -
production reaction for b1338 (µmol) | 0.001 N-Formylmethionyl-tRNA + 0.873 GTP + 1.311 H2O + 0.066 L-Alanyl-tRNA(Ala) + 0.003 L-Cysteinyl-tRNA(Cys) + 0.021 L-Aspartyl-tRNA(Asp) + 0.026 L-Glutamyl-tRNA(Glu) + 0.02 L-Phenylalanyl-tRNA(Phe) + 0.043 Glycyl-tRNA(Gly) + 0.019 L-Histidyl-tRNA(His) + 0.012 L-Isoleucyl-tRNA(Ile) + 0.007 L-Lysine-tRNA (Lys) + 0.032 L-Leucyl-tRNA(Leu) + 0.013 L-Methionyl-tRNA (Met) + 0.012 L-Asparaginyl-tRNA(Asn) + 0.014 L-Prolyl-tRNA(Pro) + 0.026 L-Glutaminyl-tRNA(Gln) + 0.023 L-Arginyl-tRNA(Arg) + 0.023 L-Seryl-tRNA(Ser) + 0.026 L-Threonyl-tRNA(Thr) + 0.037 L-Valyl-tRNA(Val) + 0.006 L-Tryptophanyl-tRNA(Trp) + 0.007 L-Tyrosyl-tRNA(Tyr) + 0.001 Manganese + 0.436 ATP → 0.014 TRNA(Met) + 0.001 L-Methionine + 0.001 Formate + 0.873 GDP + 1.309 Phosphate + 1.746 H+ + 0.066 TRNA(Ala) + 0.003 TRNA(Cys) + 0.021 TRNA(Asp) + 0.026 TRNA (Glu) + 0.02 TRNA(Phe) + 0.043 TRNA(Gly) + 0.019 TRNA(His) + 0.012 TRNA(Ile) + 0.007 TRNA(Lys) + 0.032 TRNA(Leu) + 0.012 TRNA Asn C10H17O10PR2 + 0.014 TRNA(Pro) + 0.026 TRNA(Gln) + 0.023 TRNA(Arg) + 0.023 TRNA(Ser) + 0.026 TRNA(Thr) + 0.037 TRNA(Val) + 0.006 TRNA(Trp) + 0.007 TRNA(Tyr) + 0.436 capacity pm_translation + 0.436 ADP + 0.0436 capacity pm_folding + macromolecule b1338 (P77357) | cytosol | - | - | -
production reaction for b1341 (µmol) | 0.001 N-Formylmethionyl-tRNA + 0.821 GTP + 1.233 H2O + 0.031 L-Alanyl-tRNA(Ala) + 0.005 L-Cysteinyl-tRNA(Cys) + 0.022 L-Aspartyl-tRNA(Asp) + 0.028 L-Glutamyl-tRNA(Glu) + 0.015 L-Phenylalanyl-tRNA(Phe) + 0.023 Glycyl-tRNA(Gly) + 0.019 L-Histidyl-tRNA(His) + 0.026 L-Isoleucyl-tRNA(Ile) + 0.019 L-Lysine-tRNA (Lys) + 0.052 L-Leucyl-tRNA(Leu) + 0.01 L-Methionyl-tRNA (Met) + 0.016 L-Asparaginyl-tRNA(Asn) + 0.016 L-Prolyl-tRNA(Pro) + 0.018 L-Glutaminyl-tRNA(Gln) + 0.025 L-Arginyl-tRNA(Arg) + 0.024 L-Seryl-tRNA(Ser) + 0.024 L-Threonyl-tRNA(Thr) + 0.021 L-Valyl-tRNA(Val) + 0.003 L-Tryptophanyl-tRNA(Trp) + 0.013 L-Tyrosyl-tRNA(Tyr) + 0.001 Magnesium + 0.41 ATP → 0.011 TRNA(Met) + 0.001 L-Methionine + 0.001 Formate + 0.821 GDP + 1.231 Phosphate + 1.642 H+ + 0.031 TRNA(Ala) + 0.005 TRNA(Cys) + 0.022 TRNA(Asp) + 0.028 TRNA (Glu) + 0.015 TRNA(Phe) + 0.023 TRNA(Gly) + 0.019 TRNA(His) + 0.026 TRNA(Ile) + 0.019 TRNA(Lys) + 0.052 TRNA(Leu) + 0.016 TRNA Asn C10H17O10PR2 + 0.016 TRNA(Pro) + 0.018 TRNA(Gln) + 0.025 TRNA(Arg) + 0.024 TRNA(Ser) + 0.024 TRNA(Thr) + 0.021 TRNA(Val) + 0.003 TRNA(Trp) + 0.013 TRNA(Tyr) + 0.41 capacity pm_translation + 0.41 ADP + 0.041 capacity pm_folding + macromolecule b1341 (P77302) | cytosol | - | - | -
production reaction for b1363 (µmol) | 0.001 N-Formylmethionyl-tRNA [cytosol] + 0.971 GTP [cytosol] + 1.458 H2O [cytosol] + 0.027 L-Alanyl-tRNA(Ala) [cytosol] + 0.01 L-Cysteinyl-tRNA(Cys) [cytosol] + 0.016 L-Aspartyl-tRNA(Asp) [cytosol] + 0.009 L-Glutamyl-tRNA(Glu) [cytosol] + 0.046 L-Phenylalanyl-tRNA(Phe) [cytosol] + 0.042 Glycyl-tRNA(Gly) [cytosol] + 0.01 L-Histidyl-tRNA(His) [cytosol] + 0.046 L-Isoleucyl-tRNA(Ile) [cytosol] + 0.014 L-Lysine-tRNA (Lys) [cytosol] + 0.063 L-Leucyl-tRNA(Leu) [cytosol] + 0.014 L-Methionyl-tRNA (Met) [cytosol] + 0.013 L-Asparaginyl-tRNA(Asn) [cytosol] + 0.013 L-Prolyl-tRNA(Pro) [cytosol] + 0.007 L-Glutaminyl-tRNA(Gln) [cytosol] + 0.017 L-Arginyl-tRNA(Arg) [cytosol] + 0.044 L-Seryl-tRNA(Ser) [cytosol] + 0.031 L-Threonyl-tRNA(Thr) [cytosol] + 0.036 L-Valyl-tRNA(Val) [cytosol] + 0.01 L-Tryptophanyl-tRNA(Trp) [cytosol] + 0.017 L-Tyrosyl-tRNA(Tyr) [cytosol] + 0.485 ATP [cytosol] → 0.015 TRNA(Met) [cytosol] + 0.001 L-Methionine [cytosol] + 0.001 Formate [cytosol] + 0.971 GDP [cytosol] + 1.456 Phosphate [cytosol] + 1.942 H+ [cytosol] + 0.027 TRNA(Ala) [cytosol] + 0.01 TRNA(Cys) [cytosol] + 0.016 TRNA(Asp) [cytosol] + 0.009 TRNA (Glu) [cytosol] + 0.046 TRNA(Phe) [cytosol] + 0.042 TRNA(Gly) [cytosol] + 0.01 TRNA(His) [cytosol] + 0.046 TRNA(Ile) [cytosol] + 0.014 TRNA(Lys) [cytosol] + 0.063 TRNA(Leu) [cytosol] + 0.013 TRNA Asn C10H17O10PR2 [cytosol] + 0.013 TRNA(Pro) [cytosol] + 0.007 TRNA(Gln) [cytosol] + 0.017 TRNA(Arg) [cytosol] + 0.044 TRNA(Ser) [cytosol] + 0.031 TRNA(Thr) [cytosol] + 0.036 TRNA(Val) [cytosol] + 0.01 TRNA(Trp) [cytosol] + 0.017 TRNA(Tyr) [cytosol] + 0.485 capacity pm_translation [cytosol] + 0.485 ADP [cytosol] + 0.0485 capacity pm_folding [cytosol] + macromolecule b1363 (P23849) [inner membrane] | several | - | - | -